Lactobacillus salivarius strain KLA004 (Tjmoutinho/Lactobacillus): Folate biosynthesis
Organism: Ligilactobacillus salivarius
7 reactions and 3 genes.
The model file names no subsystems; reactions are grouped by the subsystem or pathway that their identifiers have in BiGG, VMH, KEGG or MetaCyc, so a group may be only a fragment of its pathway.

1. GTP 8,9-hydrolase (rxn00302_c), EC 3.5.4.16
   H2O + GTP -> Formamidopyrimidine nucleoside triphosphate  (cytosol)
   Genes: 1624__SBML_DOTUSBML_DOT__peg_._1576

2. formamidopyrimidine nucleoside triphosphate amidohydrolase (rxn03419_c), EC 3.5.4.16
   H2O + Formamidopyrimidine nucleoside triphosphate <-> Formate + H+ + 2,5-Diaminopyrimidine nucleoside triphosphate  (cytosol)
   Genes: 1624__SBML_DOTUSBML_DOT__peg_._1576

3. 2,5-Diaminopyrimidine nucleoside triphosphate mutase (rxn03421_c), EC 3.5.4.16
   2,5-Diaminopyrimidine nucleoside triphosphate <-> 2,5-Diamino-6-(5'-triphosphoryl-3',4'-trihydroxy-2'-oxopentyl)- amino-4-oxopyrimidine  (cytosol)
   Genes: 1624__SBML_DOTUSBML_DOT__peg_._1576

4. 2-Amino-4-hydroxy-6-(erythro-1,2,3-trihydroxypropyl) dihydropteridine triphosphate hydrolase (rxn03174_c), EC 3.5.4.16
   2,5-Diamino-6-(5'-triphosphoryl-3',4'-trihydroxy-2'-oxopentyl)- amino-4-oxopyrimidine -> H2O + 7,8-Dihydroneopterin 3'-triphosphate  (cytosol)
   Genes: 1624__SBML_DOTUSBML_DOT__peg_._1576

5. 2-Amino-4-hydroxy-6-(erythro-1,2,3-trihydroxypropyl) dihydropteridine triphosphate phosphohydrolase (alkaline optimum) (rxn03167_c), EC 3.1.3.1
   3 H2O + 7,8-Dihydroneopterin 3'-triphosphate -> 3 Phosphate + 3 H+ + Dihydroneopterin  (cytosol)
   Genes: 1624__SBML_DOTUSBML_DOT__peg_._1546

6. 7,8-dihydropteroate:L-glutamate ligase (ADP-forming) (rxn01603_c), EC 6.3.2.12, 6.3.2.17
   ATP + L-Glutamate + Dihydropteroate -> ADP + Phosphate + H+ + Dihydrofolate  (cytosol)
   Genes: 1624__SBML_DOTUSBML_DOT__peg_._1844 and 1624__SBML_DOTUSBML_DOT__peg_._1844

7. Tetrahydrofolate:L-glutamate gamma-ligase (ADP-forming) (rxn00689_c), EC 6.3.2.17
   ATP + L-Glutamate + Tetrahydrofolate -> ADP + Phosphate + H+ + THF-L-glutamate  (cytosol)
   Genes: 1624__SBML_DOTUSBML_DOT__peg_._1844 and 1624__SBML_DOTUSBML_DOT__peg_._1844